Transport, extracellular in Homo sapiens (part 20 of 21)
Subsystem of Recon3D (draeger-lab/ModelPolisher), a genome-scale metabolic model of Homo sapiens. It holds 2652 reactions and 291 genes.

2439. Creatine Transport (Sodium Symport) (2:1)
   2 Sodium [extracellular space] + Creatine [extracellular space] ⇌ 2 Sodium [cytosol] + Creatine [cytosol]
   Genes: SLC6A8 or SLC6A10P
   Evidence: PMID 12719981

2440. Neurotransmitter:Sodium Symporter (Nss) Tcdb:2.A.22.3.4
   Creatine [cytosol] ⇌ Creatine [extracellular space]
   Genes: SLC6A8
   Evidence: PMID 11165387, 12110547, 12145274, 15918910, 3896131, 9386672

2441. Bile Acid Intracellular Transport
   Glycochenodeoxycholate [extracellular space] ⇌ Glycochenodeoxycholate [cytosol]
   Note: unknown mechanism, however bile acids need to be secreted out of the cell NJ

2442. ATP-Binding Cassette (ABC) Tcdb:3.A.1.201.2
   H2O [cytosol] + ATP [cytosol] + Glycochenodeoxycholate [cytosol] → H+ [cytosol] + ADP [cytosol] + Orthophosphate [cytosol] + Glycochenodeoxycholate [extracellular space]
   Genes: ABCB11
   Evidence: PMID 14716480, 15209530, 15297262, 1599411, 17416343, 9068608

2443. Glycoside-Pentoside-Hexuronide (Gph):Cation Symporter Tcdb:2.A.28.1.1
   2 Sodium [extracellular space] + Glycochenodeoxycholate [extracellular space] → 2 Sodium [cytosol] + Glycochenodeoxycholate [cytosol]
   Genes: SLC10A1
   Evidence: PMID 11076396, 11819755, 17404808, 6384004

2444. Fatty Acid Electroneutral Transport
   Sodium [cytosol] + Octadecenoate (N-C18:1) [cytosol] ⇌ Sodium [extracellular space] + Octadecenoate (N-C18:1) [extracellular space]
   Genes: SLC27A1 or SLC27A1
   Evidence: PMID 12856180, 15522816
   Note: electroneutral transport NJ

2445. Fatty Acid Transport via Diffusion
   Octadecenoate (N-C18:1) [extracellular space] ⇌ Octadecenoate (N-C18:1) [cytosol]
   Genes: SLC27A5
   Evidence: PMID 11788354, 12864740

2446. ATP-Binding Cassette (ABC) Tcdb:3.A.1.211.1, EC 1.3.3.6
   H2O [cytosol] + ATP [cytosol] + Octadecenoate (N-C18:1) [cytosol] → H+ [cytosol] + ADP [cytosol] + Orthophosphate [cytosol] + Octadecenoate (N-C18:1) [extracellular space]
   Genes: ABCA1
   Evidence: PMID 16858612

2447. Uptake of Octadecenoate
   ATP [cytosol] + CoA [cytosol] + Octadecenoate (N-C18:1) [extracellular space] → AMP [cytosol] + Diphosphate [cytosol] + Octadecenoyl Coenzyme A (N-C18:1 Coenzyme A) [cytosol]
   Genes: SLC27A4
   Evidence: PMID 10518211, 20086080, 12856180
   Note: major intestinal fatty acid transport protein, may also act in co-ordination with acyl co-A synthetase. The transport is ATP driven, further the transporter itself has fatty acid activating enzymic properties (PMID: 12856180).

2448. Fatty Acid Electroneutral Transport
   Sodium [cytosol] + Octadecanoate (N-C18:0) [cytosol] ⇌ Sodium [extracellular space] + Octadecanoate (N-C18:0) [extracellular space]
   Genes: SLC27A1 or SLC27A1
   Evidence: PMID 12856180, 15522816
   Note: electroneutral transport NJ

2449. Fatty Acid Transport via Diffusion
   Octadecanoate (N-C18:0) [extracellular space] ⇌ Octadecanoate (N-C18:0) [cytosol]
   Genes: SLC27A5
   Evidence: PMID 11788354, 12864740

2450. HMR 0253
   H2O [cytosol] + ATP [cytosol] + Octadecanoate (N-C18:0) [cytosol] → H+ [cytosol] + ADP [cytosol] + Orthophosphate [cytosol] + Octadecanoate (N-C18:0) [extracellular space]
   Genes: ABCA1
   Evidence: PMID 16858612

2451. Uptake of Octadecanoate (N-C18:0), EC 6.2.1.3
   ATP [cytosol] + CoA [cytosol] + Octadecanoate (N-C18:0) [extracellular space] → AMP [cytosol] + Diphosphate [cytosol] + Stearoyl Coenzyme A (N-C18:0 Coenzyme A) [cytosol]
   Evidence: PMID 10518211, 20086080, 12856180

2452. Fatty Acid Electroneutral Transport
   Sodium [cytosol] + Nervonic Acid [cytosol] ⇌ Sodium [extracellular space] + Nervonic Acid [extracellular space]
   Genes: SLC27A5 or SLC27A2
   Evidence: PMID 10479480, 12856180, 15522816
   Note: electroneutral transport NJ

2453. Transport of 15-Tetracosenoate, Diffusion
   Nervonic Acid [cytosol] ⇌ Nervonic Acid [extracellular space]
   Note: no evidence for such reaction,diffusion is assumed.

2454. Transport of 15-Tetracosenoate, Diffusion
   H2O [cytosol] + ATP [cytosol] + Nervonic Acid [extracellular space] → H+ [cytosol] + ADP [cytosol] + Orthophosphate [cytosol] + Nervonic Acid [cytosol]
   Genes: SLC27A1 or SLC27A2 or SLC27A3 or SLC27A4 or SLC27A5 or SLC27A6
   Evidence: PMID 16868315, 17901542, 17495600
   Note: fatty acid transport proteins mediate the uptake of long and very long chain fatty acids. These transport proteins are widely distributed and thought to possess fatty acid activating properties. May requires other proteins also.

2455. Transport of 15-Tetracosenoate, Active Transport
   H2O [cytosol] + ATP [cytosol] + Nervonic Acid [cytosol] → H+ [cytosol] + ADP [cytosol] + Orthophosphate [cytosol] + Nervonic Acid [extracellular space]
   Evidence: PMID 23104810, 24653705, 9831619, 5555776
   Note: Energy required for efflux of long chain fatty acids. We surmised that E. coli already possesses the ability to secrete FFA via native drug efflux pumps or other transport machinery and sought to identify the genes responsible in this study such that they could be overexpressed to allow improved production of FFA.

2456. Histamine Uniport
   Histamine [extracellular space] ⇌ Histamine [cytosol]
   Genes: SLC22A3 or SLC22A2 or SLC22A2 or SLC22A5
   Evidence: PMID 12883891
   Note: SAB electrogenic, Na indepdendent & rev NJ

2457. Histamine Secretion via Secretory Vesicle (ATP Driven), EC 2.7.1.1
   H2O [cytosol] + ATP [cytosol] + Histamine [cytosol] → H+ [cytosol] + ADP [cytosol] + Orthophosphate [cytosol] + Histamine [extracellular space]
   Genes: SLC18A1 or SLC18A2
   Evidence: PMID 12827358, 15383652
   Note: SAB This reaction represents the ATP driven secretion of hista from the cell.  It leaves out the vesicle because that is not a compartment.  ATP:H ratio is assumed as 1:3 for vacuolar ATPase and substrate:h ratio is 1:2.  This gives a 3:2 ratio for substrate:ATP

2458. Fatty Acid Transport via Diffusion
   Gamma-Linolenate [extracellular space] ⇌ Gamma-Linolenate [cytosol]
   Genes: SLC27A5
   Evidence: PMID 11788354, 12864740

2459. ATP-Binding Cassette (ABC) Tcdb:3.A.1.211.1
   H2O [cytosol] + ATP [cytosol] + Gamma-Linolenate [cytosol] → H+ [cytosol] + ADP [cytosol] + Orthophosphate [cytosol] + Gamma-Linolenate [extracellular space]
   Genes: ABCA1
   Evidence: PMID 16858612

2460. Metanephrine Secretion via Secretory Vesicle (ATP Driven), EC 1.1.1.37
   H2O [cytosol] + ATP [cytosol] + Metanephrine [cytosol] → H+ [cytosol] + ADP [cytosol] + Orthophosphate [cytosol] + Metanephrine [extracellular space]
   Note: metanephrine vesicular, ATP dependent transport - no strict evidence for this mode, added by analogy to adrnl vesicular transport reaction (both catechols that must be secreted out of the cell). NJ

2461. Transport of Metanephrine
   Metanephrine [extracellular space] ⇌ Metanephrine [cytosol]
   Evidence: PMID 24870542
   Note: curation of Harvey. Addition of new rxns to Recon for enabling accurate whole-body physiology. Genes/proteins for the metabolic reactions occurance in the respective organ come from Human proteome data by Kim et al. Corresponding metabolites needed to be mentioned with transport reactions.

2462. Transport of Norepinephrine  via Sodium Symport (1:2), Reversible
   2 Sodium [extracellular space] + Norepinephrine [extracellular space] ⇌ 2 Sodium [cytosol] + Norepinephrine [cytosol]
   Genes: SLC6A2 or SLC6A3
   Evidence: PMID 12719981

2463. Transport of Norepinephrine via Uniport
   Norepinephrine [extracellular space] ⇌ Norepinephrine [cytosol]
   Genes: SLC22A3 or SLC22A2 or SLC22A2 or SLC22A1
   Evidence: PMID 12883891
   Note: SAB electrogenic, Na indepdendent & rev NJ

2464. Secretion of Noradrenaline  via Secretory Vesicle (ATP Driven), EC 2.7.7.18
   H2O [cytosol] + ATP [cytosol] + Norepinephrine [cytosol] → H+ [cytosol] + ADP [cytosol] + Orthophosphate [cytosol] + Norepinephrine [extracellular space]
   Genes: SLC18A1 or SLC18A2
   Evidence: PMID 12827358, 15383652
   Note: SAB This reaction represents the ATP driven secretion of nrpphr from the cell.  It leaves out the vesicle because that is not a compartment.  ATP:H ratio is assumed as 1:3 for vacuolar ATPase and substrate:h ratio is 1:2.  This gives a 3:2 ratio for substrate:ATP

2465. HMR 9615
   Sodium [extracellular space] + Norepinephrine [extracellular space] → Sodium [cytosol] + Norepinephrine [cytosol]
   Genes: SLC6A2 or SLC6A3

2466. Phosphatidylethanolamine Flippase, EC 3.6.3.1
   H2O [cytosol] + ATP [cytosol] + Phosphatidylethanolamine [extracellular space] → H+ [cytosol] + ADP [cytosol] + Orthophosphate [cytosol] + Phosphatidylethanolamine [cytosol]
   Genes: ATP8A1 or ATP10A or ABCB4
   Evidence: PMID 10198212, 10856717, 11353404
   Note: See PMID: 10856717 - flippase activity NJ

2467. Phosphatidylethanolamine Transport
   Phosphatidylethanolamine [extracellular space] ⇌ Phosphatidylethanolamine [cytosol]
   Evidence: PMID 11591435, 12814641, 15599942, 1679347, 7487879, 8188243

2468. HMR 0469
   H2O [cytosol] + ATP [cytosol] + Phosphatidylethanolamine [cytosol] → H+ [cytosol] + ADP [cytosol] + Orthophosphate [cytosol] + Phosphatidylethanolamine [extracellular space]
   Evidence: PMID 12663868, 16622704, 17404808

2469. Phosphatidylglycerol Transport
   Phosphatidylglycerol [extracellular space] ⇌ Phosphatidylglycerol [cytosol]
   Evidence: PMID 2164460, 6290284

2470. Phosphatidylglycerol Transport by ABCa3
   H2O [cytosol] + ATP [cytosol] + Phosphatidylglycerol [cytosol] → H+ [cytosol] + ADP [cytosol] + Orthophosphate [cytosol] + Phosphatidylglycerol [extracellular space]
   Genes: ABCA3

2471. Transport of Phylloquinone, EC 2.7.8.11
   H2O [cytosol] + ATP [cytosol] + Phylloquinone [extracellular space] → H+ [cytosol] + ADP [cytosol] + Orthophosphate [cytosol] + Phylloquinone [cytosol]

2472. Transport of Vitamin K into Lymph
   Phylloquinone [cytosol] → Phylloquinone [extracellular space]
   Evidence: PMID 18841274
   Note: vit K release into lymph via chylomicrons

2473. D-Proline Reversible Transport via Proton Symport
   H+ [extracellular space] + D-Proline [extracellular space] ⇌ H+ [cytosol] + D-Proline [cytosol]
   Genes: SLC36A1
   Evidence: PMID 11390972, 11959859
   Note: NCD SAB D form

2474. D-Proline Transport, Extracellular
   D-Proline [cytosol] ⇌ D-Proline [extracellular space]
   Note: added during gap-filling. Diffusion into the blood is assumed.

2475. Phosphatidylserine Flippase
   H2O [cytosol] + ATP [cytosol] + Phosphatidylserine [extracellular space] → H+ [cytosol] + ADP [cytosol] + Orthophosphate [cytosol] + Phosphatidylserine [cytosol]
   Genes: ATP8A1 or ATP10A
   Evidence: PMID 10198212, 10856717, 11353404
   Note: See PMID: 10856717 - flippase activity NJ

2476. Transport of Phosphatidylserine
   Phosphatidylserine [extracellular space] ⇌ Phosphatidylserine [cytosol]

2477. Phosphatidylserine Transport by ABCa1
   H2O [cytosol] + ATP [cytosol] + Phosphatidylserine [cytosol] → H+ [cytosol] + ADP [cytosol] + Orthophosphate [cytosol] + Phosphatidylserine [extracellular space]
   Genes: ABCA1

2478. Fatty Acid Transport via Diffusion
   Pentadecanoic Acid [extracellular space] ⇌ Pentadecanoic Acid [cytosol]

2479. HMR 0215
   H2O [cytosol] + ATP [cytosol] + Pentadecanoic Acid [cytosol] → H+ [cytosol] + ADP [cytosol] + Orthophosphate [cytosol] + Pentadecanoic Acid [extracellular space]
   Genes: ABCA1

2480. Fatty Acid Transport via Diffusion
   Stearidonic Acid C18:4, N-3 [extracellular space] ⇌ Stearidonic Acid C18:4, N-3 [cytosol]
   Evidence: PMID 11788354, 12864740

2481. ATP-Binding Cassette (ABC) Tcdb:3.A.1.211.1, EC 1.3.3.6
   H2O [cytosol] + ATP [cytosol] + Stearidonic Acid C18:4, N-3 [cytosol] → H+ [cytosol] + ADP [cytosol] + Orthophosphate [cytosol] + Stearidonic Acid C18:4, N-3 [extracellular space]
   Genes: ABCA1
   Evidence: PMID 16858612

2482. Fatty Acid Transport via Diffusion
   6Z,9Z,12Z,15Z,18Z,21Z-Tetracosahexaenoic Acid [extracellular space] ⇌ 6Z,9Z,12Z,15Z,18Z,21Z-Tetracosahexaenoic Acid [cytosol]
   Evidence: PMID 11788354, 12864740

2483. HMR 0375
   H2O [cytosol] + ATP [cytosol] + 6Z,9Z,12Z,15Z,18Z,21Z-Tetracosahexaenoic Acid [cytosol] → H+ [cytosol] + ADP [cytosol] + Orthophosphate [cytosol] + 6Z,9Z,12Z,15Z,18Z,21Z-Tetracosahexaenoic Acid [extracellular space]
   Genes: ABCA1

2484. Fatty Acid Transport via Diffusion
   9Z,12Z,15Z,18Z,21Z-Tetracosapentaenoic Acid [extracellular space] ⇌ 9Z,12Z,15Z,18Z,21Z-Tetracosapentaenoic Acid [cytosol]
   Evidence: PMID 11788354, 12864740

2485. HMR 0371
   H2O [cytosol] + ATP [cytosol] + 9Z,12Z,15Z,18Z,21Z-Tetracosapentaenoic Acid [cytosol] → H+ [cytosol] + ADP [cytosol] + Orthophosphate [cytosol] + 9Z,12Z,15Z,18Z,21Z-Tetracosapentaenoic Acid [extracellular space]
   Genes: ABCA1

2486. Fatty Acid Transport via Diffusion
   6Z,9Z,12Z,15Z,18Z-Tetracosapentaenoic Acid [extracellular space] ⇌ 6Z,9Z,12Z,15Z,18Z-Tetracosapentaenoic Acid [cytosol]
   Evidence: PMID 11788354, 12864740

2487. HMR 0423
   H2O [cytosol] + ATP [cytosol] + 6Z,9Z,12Z,15Z,18Z-Tetracosapentaenoic Acid [cytosol] → H+ [cytosol] + ADP [cytosol] + Orthophosphate [cytosol] + 6Z,9Z,12Z,15Z,18Z-Tetracosapentaenoic Acid [extracellular space]
   Genes: ABCA1

2488. Fatty Acid Transport via Diffusion
   9Z,12Z,15Z,18Z-Tetracosatetraenoic Acid [extracellular space] ⇌ 9Z,12Z,15Z,18Z-Tetracosatetraenoic Acid [cytosol]
   Evidence: PMID 11788354, 12864740

2489. HMR 0419
   H2O [cytosol] + ATP [cytosol] + 9Z,12Z,15Z,18Z-Tetracosatetraenoic Acid [cytosol] → H+ [cytosol] + ADP [cytosol] + Orthophosphate [cytosol] + 9Z,12Z,15Z,18Z-Tetracosatetraenoic Acid [extracellular space]
   Genes: ABCA1

2490. Fatty Acid Transport via Diffusion
   Timnodonic Acid C20:5, N-3 [extracellular space] ⇌ Timnodonic Acid C20:5, N-3 [cytosol]
   Evidence: PMID 11788354, 12864740

2491. HMR 0363
   H2O [cytosol] + ATP [cytosol] + Timnodonic Acid C20:5, N-3 [cytosol] → H+ [cytosol] + ADP [cytosol] + Orthophosphate [cytosol] + Timnodonic Acid C20:5, N-3 [extracellular space]
   Genes: ABCA1

2492. Tetradecanoate (Transport)
   Tetradecanoic Acid [extracellular space] ⇌ Tetradecanoic Acid [cytosol]
   Genes: SLC27A2
   Evidence: PMID 10811962, 11161786

2493. ATP-Binding Cassette (ABC) Tcdb:3.A.1.211.1, EC 2.3.1.86
   H2O [cytosol] + ATP [cytosol] + Tetradecanoic Acid [cytosol] → H+ [cytosol] + ADP [cytosol] + Orthophosphate [cytosol] + Tetradecanoic Acid [extracellular space]
   Genes: ABCA1
   Evidence: PMID 16858612

2494. Uptake of Hexadecanoate
   ATP [cytosol] + CoA [cytosol] + Tetradecanoic Acid [extracellular space] → AMP [cytosol] + Diphosphate [cytosol] + Myristoyl Coenzyme A [cytosol]
   Evidence: PMID 10518211, 20086080, 12856180

2495. Fatty Acid Transport via Diffusion
   Vaccenic Acid [extracellular space] ⇌ Vaccenic Acid [cytosol]
   Evidence: PMID 11788354, 12864740

2496. HMR 0261
   H2O [cytosol] + ATP [cytosol] + Vaccenic Acid [cytosol] → H+ [cytosol] + ADP [cytosol] + Orthophosphate [cytosol] + Vaccenic Acid [extracellular space]
   Genes: ABCA1

2497. Zinc (Zn2+)-Iron (Fe2+) Permease (Zip), Tcdb:2.A.55.2.3
   H+ [extracellular space] + Zinc [extracellular space] → H+ [cytosol] + Zinc [cytosol]
   Genes: SLC11A1
   Evidence: PMID 14530970

2498. Cation Diffusion Facilitator (Cdf) Tcdb:2.A.4.2.3
   Zinc [cytosol] → Zinc [extracellular space]
   Genes: SLC30A1
   Evidence: PMID 12748859

2499. Transport of Glycylproline by the Apical Pept1 Amino Acid Transporters
   H+ [extracellular space] + Glycylproline [extracellular space] → H+ [cytosol] + Glycylproline [cytosol]
   Genes: SLC15A1
   Evidence: PMID 7858848, 14965252, 14977407, 10330047
   Note: PEPT1 appears to transport all di- and tri- peptides across the brush border of the intestinal cells (Sareen S. Gropper, Jack L. Smith, James L. Groff (2009) Advanced nutrition and human metabolism, Wadsworth cengage learning, 5th edition, page 193). PEPT1 is expressed highly in intestinal cells where as PEPT2 is localized to renal cells (PMID: 10330047).

2500. Transport of Glycylproline
   Glycylproline [cytosol] ⇌ Glycylproline [extracellular space]
   Evidence: PMID 24870542
   Note: curation of Harvey. Addition of new rxns to Recon for enabling accurate whole-body physiology. Genes/proteins for the metabolic reactions occurance in the respective organ come from Human proteome data by Kim et al. Corresponding metabolites needed to be mentioned with transport reactions.

2501. Transport of Leucylleucine by the Apical Pept1 Amino Acid Transporters
   H+ [extracellular space] + Leucylleucine [extracellular space] → H+ [cytosol] + Leucylleucine [cytosol]
   Genes: SLC15A1
   Evidence: PMID 7858848, 14965252, 14977407, 10330047
   Note: PEPT1 appears to transport all di- and tri- peptides across the brush border of the intestinal cells (Sareen S. Gropper, Jack L. Smith, James L. Groff (2009) Advanced nutrition and human metabolism, Wadsworth cengage learning, 5th edition, page 193). PEPT1 is expressed highly in intestinal cells where as PEPT2 is localized to renal cells (PMID: 10330047).

2502. Transport of Leucylleucine, Reversible
   Leucylleucine [cytosol] ⇌ Leucylleucine [extracellular space]
   Evidence: PMID 24870542
   Note: curation of Harvey. Addition of new rxns to Recon for enabling accurate whole-body physiology. Genes/proteins for the metabolic reactions occurance in the respective organ come from Human proteome data by Kim et al. Corresponding metabolites needed to be mentioned with transport reactions.

2503. Transport of Prolylglycine by the Apical Pept1 Amino Acid Transporters
   H+ [extracellular space] + L-Prolinylglycine [extracellular space] → H+ [cytosol] + L-Prolinylglycine [cytosol]
   Genes: SLC15A1
   Evidence: PMID 7858848, 14965252, 14977407, 10330047
   Note: PEPT1 appears to transport all di- and tri- peptides across the brush border of the intestinal cells (Sareen S. Gropper, Jack L. Smith, James L. Groff (2009) Advanced nutrition and human metabolism, Wadsworth cengage learning, 5th edition, page 193). PEPT1 is expressed highly in intestinal cells where as PEPT2 is localized to renal cells (PMID: 10330047).

2504. Transport of Prolylglycine
   L-Prolinylglycine [cytosol] ⇌ L-Prolinylglycine [extracellular space]
   Evidence: PMID 24870542
   Note: curation of Harvey. Addition of new rxns to Recon for enabling accurate whole-body physiology. Genes/proteins for the metabolic reactions occurance in the respective organ come from Human proteome data by Kim et al. Corresponding metabolites needed to be mentioned with transport reactions.

2505. Transport of Thiamine
   H2O [cytosol] + ATP [cytosol] + Thiamin [cytosol] → H+ [cytosol] + ADP [cytosol] + Orthophosphate [cytosol] + Thiamin [extracellular space]
   Evidence: PMID 10964259, 8254515, 12645798
   Note: thiamine exit from the enterocytes, depends on sodium and energy mediated by Na/K ATPase. Thiamine exit is directly coupled to ATP hydrolysis (PMID: 12645798).

2506. Thiamine Transprot (Passive - Red Blood Cell)
   Thiamin [extracellular space] ⇌ Thiamin [cytosol]
   Evidence: PMID 21749716
   Note: taken from RBC model

2507. Thiamine Transport in via Proton Antiport
   H+ [cytosol] + Thiamin [extracellular space] ⇌ H+ [extracellular space] + Thiamin [cytosol]
   Genes: SLC19A3 or SLC19A2

2508. Efflux of Alpha-Tocopherol into the Lyphatics in Chylomicrons
   H2O [cytosol] + ATP [cytosol] + (+)-Alpha-Tocopherol [cytosol] → H+ [cytosol] + ADP [cytosol] + Orthophosphate [cytosol] + (+)-Alpha-Tocopherol [extracellular space]
   Genes: ABCA1
   Evidence: PMID 15213020, 17320165
   Note: ATP binding cassete required for efflux of the vitamin E into the lymph form the enterocytes.

2509. Vitamin E Transport by Scarb1
   (+)-Alpha-Tocopherol [extracellular space] → (+)-Alpha-Tocopherol [cytosol]
   Genes: SCARB1 and NPC1L1

2510. Vitamin Transport by ABCa4
   H2O [cytosol] + ATP [cytosol] + Retinal [extracellular space] → H+ [cytosol] + ADP [cytosol] + Orthophosphate [cytosol] + Retinal [cytosol]
   Genes: ABCA4

2511. Transport of Retinal
   Retinal [cytosol] ⇌ Retinal [extracellular space]
   Evidence: PMID 24870542
   Note: curation of Harvey. Addition of new rxns to Recon for enabling accurate whole-body physiology. Genes/proteins for the metabolic reactions occurance in the respective organ come from Human proteome data by Kim et al. Corresponding metabolites needed to be mentioned with transport reactions.

2512. Transport of O-Acetylcarnitine
   Sodium [cytosol] + O-Acetylcarnitine [cytosol] ⇌ Sodium [extracellular space] + O-Acetylcarnitine [extracellular space]
   Genes: SLC22A5

2513. Transport of Acetyl Carnitine
   O-Acetylcarnitine [extracellular space] ⇌ O-Acetylcarnitine [cytosol]
   Note: Added during debugging the metabolomic data sets, to enable their uptake by kidney only, and not other organs.

2514. Transport of 6Z,9Z-Octadecadienoylcarnitine
   Sodium [cytosol] + 6Z,9Z-Octadecadienoylcarnitine [cytosol] → Sodium [extracellular space] + 6Z,9Z-Octadecadienoylcarnitine [extracellular space]
   Genes: SLC22A5

2515. Transport of 6Z,9Z-Octadecadienoylcarnitine
   6Z,9Z-Octadecadienoylcarnitine [extracellular space] ⇌ 6Z,9Z-Octadecadienoylcarnitine [cytosol]
   Note: Added during debugging the metabolomic data sets, to enable their uptake by kidney only, and not other organs.

2516. Transport of L-Oleoylcarnitine
   Sodium [cytosol] + L-Oleoylcarnitine [cytosol] → Sodium [extracellular space] + L-Oleoylcarnitine [extracellular space]
   Genes: SLC22A5

2517. Transport of L-Oleoylcarnitine
   L-Oleoylcarnitine [extracellular space] ⇌ L-Oleoylcarnitine [cytosol]
   Note: Added during debugging the metabolomic data sets, to enable their uptake by kidney only, and not other organs.

2518. Transport of O-Octadecanoyl-R-Carnitine
   Sodium [cytosol] + O-Octadecanoyl-R-Carnitine [cytosol] → Sodium [extracellular space] + O-Octadecanoyl-R-Carnitine [extracellular space]
   Genes: SLC22A5

2519. Transport of O-Octadecanoyl-R-Carnitine
   O-Octadecanoyl-R-Carnitine [extracellular space] ⇌ O-Octadecanoyl-R-Carnitine [cytosol]
   Note: Added during debugging the metabolomic data sets, to enable their uptake by kidney only, and not other organs.

2520. Transport of L-Palmitoylcarnitine
   Sodium [cytosol] + L-Palmitoylcarnitine [cytosol] → Sodium [extracellular space] + L-Palmitoylcarnitine [extracellular space]
   Genes: SLC22A5

2521. Transport of L-Palmitoylcarnitine
   L-Palmitoylcarnitine [extracellular space] ⇌ L-Palmitoylcarnitine [cytosol]
   Note: Added during debugging the metabolomic data sets, to enable their uptake by kidney only, and not other organs.

2522. Transport of Palmitoleoyl-Carnitine
   Sodium [cytosol] + Palmitoleoyl-Carnitine [cytosol] → Sodium [extracellular space] + Palmitoleoyl-Carnitine [extracellular space]
   Genes: SLC22A5

2523. Transport of Palmitoleoyl-Carnitine
   Palmitoleoyl-Carnitine [extracellular space] ⇌ Palmitoleoyl-Carnitine [cytosol]
   Note: Added during debugging the metabolomic data sets, to enable their uptake by kidney only, and not other organs.

2524. Transport of 12-Hydroperoxyeicosa-5, 8, 10, 14-Tetraenoate, by FATP, EC 3.1.1.4
   H2O [cytosol] + ATP [cytosol] + 12-Hydroperoxyeicosa-5,8,10,14-tetraenoate [cytosol] → H+ [cytosol] + ADP [cytosol] + Orthophosphate [cytosol] + 12-Hydroperoxyeicosa-5,8,10,14-tetraenoate [extracellular space]
   Evidence: PMID 9831619, 5555776, 23104810
   Note: long chain transport requires ATP. We surmised that E. coli already possesses the ability to secrete FFA via native drug efflux pumps or other transport machinery and sought to identify the genes responsible in this study such that they could be overexpressed to allow improved production of FFA.

2525. Transport of 12-Hydroperoxyeicosa-5, 8, 10, 14-Tetraenoate, by Diffusion
   12-Hydroperoxyeicosa-5,8,10,14-tetraenoate [extracellular space] → 12-Hydroperoxyeicosa-5,8,10,14-tetraenoate [cytosol]
   Evidence: PMID 17494091, 17164132, 8593700

2526. Transport of 15(S)-HPETE, Active Transport, EC 3.1.1.4
   H2O [cytosol] + ATP [cytosol] + 15S-Hydroperoxyeicosatetraenoate [cytosol] → H+ [cytosol] + ADP [cytosol] + Orthophosphate [cytosol] + 15S-Hydroperoxyeicosatetraenoate [extracellular space]
   Evidence: PMID 23104810
   Note: Energy required for efflux of long chain fatty acids. We surmised that E. coli already possesses the ability to secrete FFA via native drug efflux pumps or other transport machinery and sought to identify the genes responsible in this study such that they could be overexpressed to allow improved production of FFA.

2527. Transport of 15(S)-HPETE, Diffusion
   15S-Hydroperoxyeicosatetraenoate [extracellular space] → 15S-Hydroperoxyeicosatetraenoate [cytosol]
   Evidence: PMID 17494091, 17164132, 8593700

2528. Transport of 5-Amino-4-Oxopentanoate, Proton Symport
   2 H+ [cytosol] + 5-Amino-4-Oxopentanoate [cytosol] ⇌ 2 H+ [extracellular space] + 5-Amino-4-Oxopentanoate [extracellular space]
   Evidence: PMID 11752223

2529. 5-Aminolevulinate Transport in via Proton Symport
   H+ [extracellular space] + 5-Amino-4-Oxopentanoate [extracellular space] → H+ [cytosol] + 5-Amino-4-Oxopentanoate [cytosol]
   Evidence: PMID 21749716
   Note: taken from RBC model

2530. Transport of 11, 12-EET, FATP
   H2O [cytosol] + ATP [cytosol] + 11,12-Epoxyeicosatrienoic Acid [cytosol] → H+ [cytosol] + ADP [cytosol] + Orthophosphate [cytosol] + 11,12-Epoxyeicosatrienoic Acid [extracellular space]
   Evidence: PMID 23104810
   Note: Energy involved in long chain fatty acid efflux. We surmised that E. coli already possesses the ability to secrete FFA via native drug efflux pumps or other transport machinery and sought to identify the genes responsible in this study such that they could be overexpressed to allow improved production of FFA.

2531. Transport of 11, 12-EET, Diffusion
   11,12-Epoxyeicosatrienoic Acid [extracellular space] → 11,12-Epoxyeicosatrienoic Acid [cytosol]
   Evidence: PMID 17494091, 17164132, 8593700

2532. Transport of 14, 15-EET, Active Transport
   H2O [cytosol] + ATP [cytosol] + 14,15-Epoxy-5,8,11-Eicosatrienoic Acid [cytosol] → H+ [cytosol] + ADP [cytosol] + Orthophosphate [cytosol] + 14,15-Epoxy-5,8,11-Eicosatrienoic Acid [extracellular space]
   Evidence: PMID 9831619, 5555776, 23104810
   Note: Energy required for efflux of long chain fatty acids. We surmised that E. coli already possesses the ability to secrete FFA via native drug efflux pumps or other transport machinery and sought to identify the genes responsible in this study such that they could be overexpressed to allow improved production of FFA.

2533. Transport of 14, 15-EET, Diffusion
   14,15-Epoxy-5,8,11-Eicosatrienoic Acid [extracellular space] → 14,15-Epoxy-5,8,11-Eicosatrienoic Acid [cytosol]
   Evidence: PMID 17494091, 17164132, 8593700

2534. Transport of 12S-HHT, FATP
   H2O [cytosol] + ATP [cytosol] + (12S)-12-hydroxyheptadeca-5,8,10-trienoic acid (12S-HHT) [cytosol] → H+ [cytosol] + ADP [cytosol] + Orthophosphate [cytosol] + (12S)-12-hydroxyheptadeca-5,8,10-trienoic acid (12S-HHT) [extracellular space]
   Evidence: PMID 24653705, 9831619, 5555776, 23104810
   Note: Energy required for efflux of long chain fatty acids. We surmised that E. coli already possesses the ability to secrete FFA via native drug efflux pumps or other transport machinery and sought to identify the genes responsible in this study such that they could be overexpressed to allow improved production of FFA.

2535. Transport of 12S-HHT by Diffusion
   (12S)-12-hydroxyheptadeca-5,8,10-trienoic acid (12S-HHT) [extracellular space] → (12S)-12-hydroxyheptadeca-5,8,10-trienoic acid (12S-HHT) [cytosol]
   Evidence: PMID 17494091, 17164132, 8593700

2536. Transport of 15-Hydroxy- (8Z, 11Z, 13E)-Eicosatrienoate, Active Transport
   H2O [cytosol] + ATP [cytosol] + 15-Hydroxy-(8Z,11Z,13E)-Eicosatrienoate [cytosol] → H+ [cytosol] + ADP [cytosol] + Orthophosphate [cytosol] + 15-Hydroxy-(8Z,11Z,13E)-Eicosatrienoate [extracellular space]
   Evidence: PMID 24653705, 9831619, 5555776, 23104810
   Note: Energy required for efflux of long chain fatty acids. We surmised that E. coli already possesses the ability to secrete FFA via native drug efflux pumps or other transport machinery and sought to identify the genes responsible in this study such that they could be overexpressed to allow improved production of FFA.

2537. Transport of 15-Hydroxy- (8Z, 11Z, 13E)-Eicosatrienoate, Active
   H2O [cytosol] + ATP [cytosol] + 15-Hydroxy-(8Z,11Z,13E)-Eicosatrienoate [extracellular space] → H+ [cytosol] + ADP [cytosol] + Orthophosphate [cytosol] + 15-Hydroxy-(8Z,11Z,13E)-Eicosatrienoate [cytosol]
   Genes: SLC27A1 or SLC27A2 or SLC27A3 or SLC27A4 or SLC27A5 or SLC27A6
   Evidence: PMID 16868315, 17901542, 17495600
   Note: fatty acid transport proteins mediate the uptake of long and very long chain fatty acids. These transport proteins are widely distributed and thought to possess fatty acid activating properties. May requires other proteins also.

2538. Transport of 15(S)-HEPE, Active Transport
   H2O [cytosol] + ATP [cytosol] + 15(S)-(15R)-15-Hydroxyeicosa-5Z,8Z,11Z,13E,17Z-Pentaenoate [cytosol] → H+ [cytosol] + ADP [cytosol] + Orthophosphate [cytosol] + 15(S)-(15R)-15-Hydroxyeicosa-5Z,8Z,11Z,13E,17Z-Pentaenoate [extracellular space]
   Evidence: PMID 24653705, 9831619, 5555776, 23104810
   Note: Energy required for efflux of long chain fatty acids. We surmised that E. coli already possesses the ability to secrete FFA via native drug efflux pumps or other transport machinery and sought to identify the genes responsible in this study such that they could be overexpressed to allow improved production of FFA.

2539. Transport of 15(S)-HEPE, Diffusion
   15(S)-(15R)-15-Hydroxyeicosa-5Z,8Z,11Z,13E,17Z-Pentaenoate [extracellular space] → 15(S)-(15R)-15-Hydroxyeicosa-5Z,8Z,11Z,13E,17Z-Pentaenoate [cytosol]
   Evidence: PMID 17494091, 17164132, 8593700

2540. Transport of 14, 15-DIHETE, Active Transport
   H2O [cytosol] + ATP [cytosol] + 14,15-Dihete [cytosol] → H+ [cytosol] + ADP [cytosol] + Orthophosphate [cytosol] + 14,15-Dihete [extracellular space]
   Evidence: PMID 24653705, 9831619, 5555776, 23104810
   Note: Energy required for efflux of long chain fatty acids. We surmised that E. coli already possesses the ability to secrete FFA via native drug efflux pumps or other transport machinery and sought to identify the genes responsible in this study such that they could be overexpressed to allow improved production of FFA.

2541. Transport of 14, 15-DIHETE, Diffusion
   14,15-Dihete [extracellular space] → 14,15-Dihete [cytosol]
   Evidence: PMID 17494091, 17164132, 8593700

2542. Transport of L-Normetanephrine
   L-Normetanephrine [extracellular space] ⇌ L-Normetanephrine [cytosol]
   Evidence: PMID 24870542
   Note: curation of Harvey. Addition of new rxns to Recon for enabling accurate whole-body physiology. Genes/proteins for the metabolic reactions occurance in the respective organ come from Human proteome data by Kim et al. Corresponding metabolites needed to be mentioned with transport reactions.

2543. L-Normetanephrine Seceretion via Secretory Vesicle (ATP Driven)
   2 H2O [cytosol] + 2 ATP [cytosol] + 3 L-Normetanephrine [cytosol] → 2 H+ [cytosol] + 2 ADP [cytosol] + 2 Orthophosphate [cytosol] + 3 L-Normetanephrine [extracellular space]
   Evidence: PMID 21749716
   Note: taken from RBC model

2544. N-Acetylneuraminate Proton Symport
   H+ [extracellular space] + N-Acetylneuraminate [extracellular space] → H+ [cytosol] + N-Acetylneuraminate [cytosol]
   Evidence: PMID 21749716
   Note: taken from RBC model

2545. N-Acetylneuraminate Export
   N-Acetylneuraminate [cytosol] → N-Acetylneuraminate [extracellular space]
   Evidence: PMID 25901891
   Note: Systematic prediction of health-relevant human-microbial co-metabolism through a computational framework

2546. 3-Amino-Isobutyrate Transport, Sodium Symport
   2 Sodium [extracellular space] + (S)-3-Aminoisobutyric Acid [extracellular space] ⇌ 2 Sodium [cytosol] + (S)-3-Aminoisobutyric Acid [cytosol]
   Evidence: PMID 21501141, 15058382, 18195088
   Note: transport mechanism similar to 4-Aminobutyrate (GABA) is assumed.

2547. 3-Amino-Isobutyrate Transport, Proton Symport
   H+ [extracellular space] + (S)-3-Aminoisobutyric Acid [extracellular space] ⇌ H+ [cytosol] + (S)-3-Aminoisobutyric Acid [cytosol]
   Evidence: PMID 21501141, 15058382, 18195088
   Note: transport mechanism similar to 4-Aminobutyrate (GABA) is assumed.

2548. HMR_8090
   (S)-3-Aminoisobutyric Acid [cytosol] → (S)-3-Aminoisobutyric Acid [extracellular space]

2549. 1-Alkyl 2-Acylglycerol 3-Phosphocholine Transport, EC 3.6.3.44, 3.6.3.1
   H2O [cytosol] + ATP [cytosol] + 1-Alkyl 2-Lysoglycerol 3-Phosphocholine [cytosol] → H+ [cytosol] + ADP [cytosol] + Orthophosphate [cytosol] + 1-Alkyl 2-Lysoglycerol 3-Phosphocholine [extracellular space]
   Genes: ABCB4 or ABCA1 or ATP8B1 or ATP8B2 or ATP10A
   Evidence: PMID 9070263, 11355874, 25947375

2550. 1-Alkyl 2-Acylglycerol 3-Phosphocholine Transport, Vescicular
   1-Alkyl 2-Lysoglycerol 3-Phosphocholine [extracellular space] → 1-Alkyl 2-Lysoglycerol 3-Phosphocholine [cytosol]
   Evidence: PMID 10856719
   Note: vescicular transport of phospholipids into the cell

2551. Transport of 1-Alkyl 2-Acteylglycerol 3-Phosphocholine, EC 3.6.3.44, 3.6.3.1
   H2O [cytosol] + ATP [cytosol] + 1-Alkyl 2-Acteylglycerol 3-Phosphocholine [cytosol] → H+ [cytosol] + ADP [cytosol] + Orthophosphate [cytosol] + 1-Alkyl 2-Acteylglycerol 3-Phosphocholine [extracellular space]
   Genes: ABCB4 or ABCA1 or ATP8B1 or ATP8B2 or ATP10A
   Evidence: PMID 9070263, 11355874, 25947375

2552. 1-Alkyl 2-Acteylglycerol 3-Phosphocholine Transport, Vescicular
   1-Alkyl 2-Acteylglycerol 3-Phosphocholine [extracellular space] → 1-Alkyl 2-Acteylglycerol 3-Phosphocholine [cytosol]
   Evidence: PMID 10856719
   Note: vescicular transport of phospholipids into the cell

2553. Transport of 1-Docosahexenoylglycerophosphocholine (Delta 4, 7, 10, 13, 16, 19), Sn1-Lpc (22:6), EC 3.6.3.44, 3.6.3.1
   H2O [cytosol] + ATP [cytosol] + 1-Docosahexenoylglycerophosphocholine (Delta 4, 7, 10, 13, 16, 19), Sn1-Lpc (22:6) [cytosol] → H+ [cytosol] + ADP [cytosol] + Orthophosphate [cytosol] + 1-Docosahexenoylglycerophosphocholine (Delta 4, 7, 10, 13, 16, 19), Sn1-Lpc (22:6) [extracellular space]
   Genes: ABCB4 or ABCA1 or ATP8B1 or ATP8B2 or ATP10A
   Evidence: PMID 9070263, 11355874, 25947375

2554. Transport of 1-Docosahexenoylglycerophosphocholine (Delta 4, 7, 10, 13, 16, 19), Sn1-Lpc (22:6), Vescicular, EC 3.6.3.44, 3.6.3.1
   1-Docosahexenoylglycerophosphocholine (Delta 4, 7, 10, 13, 16, 19), Sn1-Lpc (22:6) [extracellular space] → 1-Docosahexenoylglycerophosphocholine (Delta 4, 7, 10, 13, 16, 19), Sn1-Lpc (22:6) [cytosol]
   Evidence: PMID 10856719
   Note: vescicular transport of phospholipids into the cell

2555. Transport of 2-Linoleoylglycerophosphocholine, EC 3.6.3.44, 3.6.3.1
   H2O [cytosol] + ATP [cytosol] + 2-Linoleoylglycerophosphocholine [cytosol] → H+ [cytosol] + ADP [cytosol] + Orthophosphate [cytosol] + 2-Linoleoylglycerophosphocholine [extracellular space]
   Genes: ABCB4 or ABCA1 or ATP8B1 or ATP8B2 or ATP10A
   Evidence: PMID 9070263, 11355874, 25947375

2556. Transport of 2-Linoleoylglycerophosphocholine, Vescicular
   2-Linoleoylglycerophosphocholine [extracellular space] → 2-Linoleoylglycerophosphocholine [cytosol]
   Evidence: PMID 10856719
   Note: vescicular transport of phospholipids into the cell

2557. Transport of 2-Oleoylglycerophosphocholine, EC 3.6.3.44, 3.6.3.1
   H2O [cytosol] + ATP [cytosol] + 2-Oleoylglycerophosphocholine [cytosol] → H+ [cytosol] + ADP [cytosol] + Orthophosphate [cytosol] + 2-Oleoylglycerophosphocholine [extracellular space]
   Genes: ABCB4 or ABCA1 or ATP8B1 or ATP8B2 or ATP10A
   Evidence: PMID 9070263, 11355874, 25947375

2558. Transport of 2-Oleoylglycerophosphocholine, Vescicular
   2-Oleoylglycerophosphocholine [extracellular space] → 2-Oleoylglycerophosphocholine [cytosol]
   Evidence: PMID 10856719
   Note: vescicular transport of phospholipids into the cell

2559. Transport of 2-Stearoylglycerophosphocholine, EC 3.6.3.44, 3.6.3.1
   H2O [cytosol] + ATP [cytosol] + 2-Stearoylglycerophosphocholine [cytosol] → H+ [cytosol] + ADP [cytosol] + Orthophosphate [cytosol] + 2-Stearoylglycerophosphocholine [extracellular space]
   Genes: ABCB4 or ABCA1 or ATP8B1 or ATP8B2 or ATP10A
   Evidence: PMID 9070263, 11355874, 25947375

2560. Transport of 2-Stearoylglycerophosphocholine, Vescicular
   2-Stearoylglycerophosphocholine [extracellular space] → 2-Stearoylglycerophosphocholine [cytosol]
   Evidence: PMID 10856719
   Note: vescicular transport of phospholipids into the cell